Microbial metabolism in diverse environments - Lacticaseibacillus paracasei W56
KEGG pathway lcw01120
Organism: Lacticaseibacillus paracasei W56 (Prokaryotes > Bacteria > Bacilli > Lacticaseibacillus)
The steps and any description are KEGG's general ones. This genome's genes are matched to them by orthology.
Class: Pathway map

[Pentose phosphate pathway, oxidative phase, glucose-6P => ribulose-5P (module M00006, complete in this genome)]
1) beta-D-Glucose 6-phosphate <=> D-Glucono-1,5-lactone 6-phosphate. beta-D-Glucose 6-phosphate + NADP+ <=> D-Glucono-1,5-lactone 6-phosphate + NADPH + H+ (R02736, EC 1.1.1.363, 1.1.1.49). Catalysed by glucose-6-phosphate 1-dehydrogenase: zwf (BN194_08420). Alternatively: beta-D-Glucose 6-phosphate + NAD+ <=> D-Glucono-1,5-lactone 6-phosphate + NADH + H+ (R10907, EC 1.1.1.363). Catalysed by glucose-6-phosphate 1-dehydrogenase: zwf.
2) D-Glucono-1,5-lactone 6-phosphate <=> 6-Phospho-D-gluconate. D-Glucono-1,5-lactone 6-phosphate + H2O <=> 6-Phospho-D-gluconate (R02035, EC 3.1.1.31). Catalysed by 6-phosphogluconolactonase: ywcC (BN194_09930).
3) 6-Phospho-D-gluconate <=> D-Ribulose 5-phosphate. 6-Phospho-D-gluconate + NADP+ <=> D-Ribulose 5-phosphate + CO2 + NADPH + H+ (R01528, EC 1.1.1.44). Catalysed by 6-phosphogluconate dehydrogenase: yqeC (BN194_02330), gnd (BN194_18660). Alternatively: 6-Phospho-D-gluconate + NAD+ <=> D-Ribulose 5-phosphate + CO2 + NADH + H+ (R10221, EC 1.1.1.343). Catalysed by 6-phosphogluconate dehydrogenase: yqeC, gnd.

[Ascorbate degradation, ascorbate => D-xylulose-5P (module M00550, complete in this genome)]
1) Ascorbate <=> L-Ascorbate 6-phosphate. Protein N(pi)-phospho-L-histidine + Ascorbate <=> Protein histidine + L-Ascorbate 6-phosphate (R07671, EC 2.7.1.194). Catalysed by ascorbate PTS system EIIA or EIIAB component: ulaC (BN194_00840), ulaC_2 (BN194_28580); ascorbate PTS system EIIB component: BN194_00830, BN194_03520, BN194_28560; ascorbate PTS system EIIC component: BN194_00810, BN194_03530, ulaA (BN194_28570).
2) L-Ascorbate 6-phosphate <=> 3-Dehydro-L-gulonate 6-phosphate. L-Ascorbate 6-phosphate + H2O <=> 3-Dehydro-L-gulonate 6-phosphate (R07677, EC 3.1.1.-). Catalysed by L-ascorbate 6-phosphate lactonase: ulaG (BN194_28590).
3) 3-Dehydro-L-gulonate 6-phosphate <=> L-Xylulose 5-phosphate. 3-Dehydro-L-gulonate 6-phosphate + H+ <=> L-Xylulose 5-phosphate + CO2 (R07125, EC 4.1.1.85). Catalysed by 3-dehydro-L-gulonate-6-phosphate decarboxylase: sgbH (BN194_28550).
4) L-Xylulose 5-phosphate <=> L-Ribulose 5-phosphate. L-Ribulose 5-phosphate <=> L-Xylulose 5-phosphate (R03244, EC 5.1.3.22). Catalysed by L-ribulose-5-phosphate 3-epimerase: sgbU (BN194_28530).
5) L-Ribulose 5-phosphate <=> D-Xylulose 5-phosphate (R05850, EC 5.1.3.4). Catalysed by L-ribulose-5-phosphate 4-epimerase: araD (BN194_28510).

[Formaldehyde assimilation, ribulose monophosphate pathway (module M00345, complete in this genome)]
1) D-Ribulose 5-phosphate + Formaldehyde <=> D-arabino-Hex-3-ulose 6-phosphate (R05338, EC 4.1.2.43). Catalysed by 3-hexulose-6-phosphate synthase: BN194_04270, BN194_04560.
2) D-arabino-Hex-3-ulose 6-phosphate <=> D-Fructose 6-phosphate (R05339, EC 5.3.1.27). Catalysed by 6-phospho-3-hexuloisomerase: hxlB (BN194_04280), hxlB_2 (BN194_04570).
3) D-Fructose 6-phosphate <=> D-Fructose 1,6-bisphosphate. ATP + D-Fructose 6-phosphate <=> ADP + D-Fructose 1,6-bisphosphate (R00756, EC 2.7.1.11). Catalysed by 6-phosphofructokinase 1: pfkA (BN194_15570).
4) D-Fructose 1,6-bisphosphate <=> D-Glyceraldehyde 3-phosphate. D-Fructose 1,6-bisphosphate <=> Glycerone phosphate + D-Glyceraldehyde 3-phosphate (R01068, EC 4.1.2.13). Catalysed by fructose-bisphosphate aldolase, class II: gatY (BN194_03550), fba (BN194_04000), fbaA (BN194_04130), fbaA_2 (BN194_04370), fba_2 (BN194_05060), fba_3 (BN194_28900), fbaA_3 (BN194_28950).

[Phosphate acetyltransferase-acetate kinase pathway, acetyl-CoA => acetate (module M00579, complete in this genome)]
1) Acetyl-CoA <=> Acetyl phosphate. Acetyl-CoA + Orthophosphate <=> CoA + Acetyl phosphate (R00230, EC 2.3.1.8). Catalysed by phosphate acetyltransferase: pta (BN194_11340).
2) Acetyl phosphate <=> Acetate. ATP + Acetate <=> ADP + Acetyl phosphate (R00315, EC 2.7.2.1). Catalysed by acetate kinase: ackA (BN194_01620), ackA_2 (BN194_23060).

[Pentose phosphate pathway (Pentose phosphate cycle) (module M00004, partly present)]
1) beta-D-Glucose 6-phosphate <=> D-Glucono-1,5-lactone 6-phosphate. Reaction R02736 (zwf), as in step 1 of module M00006. Alternatively: Reaction R10907 (zwf), as in step 1 of module M00006.
2) D-Glucono-1,5-lactone 6-phosphate <=> 6-Phospho-D-gluconate. Reaction R02035 (ywcC), as in step 2 of module M00006.
3) 6-Phospho-D-gluconate <=> D-Ribulose 5-phosphate. Reaction R01528 (yqeC, gnd), as in step 3 of module M00006. Alternatively: Reaction R10221 (yqeC, gnd), as in step 3 of module M00006.
4) D-Ribulose 5-phosphate <=> D-Xylulose 5-phosphate (R01529, EC 5.1.3.1). Catalysed by ribulose-phosphate 3-epimerase: rpe (BN194_18000), rpe_2 (BN194_28630).
5) From the product of step 3: D-Ribulose 5-phosphate <=> D-Ribose 5-phosphate. D-Ribose 5-phosphate <=> D-Ribulose 5-phosphate (R01056, EC 5.3.1.6). Catalysed by ribose 5-phosphate isomerase A: rpiA (BN194_24490), rpiA_2 (BN194_28600).
6) D-Ribose 5-phosphate + D-Xylulose 5-phosphate <=> Sedoheptulose 7-phosphate + D-Glyceraldehyde 3-phosphate. Reaction R01641. No gene is listed for this step.
7) Sedoheptulose 7-phosphate + D-Glyceraldehyde 3-phosphate <=> D-Erythrose 4-phosphate + D-Fructose 6-phosphate. Reaction R08575. No gene is listed for this step.
8) D-Erythrose 4-phosphate + D-Xylulose 5-phosphate <=> D-Fructose 6-phosphate + D-Glyceraldehyde 3-phosphate. Reaction R01067. No gene is listed for this step.
9) D-Fructose 6-phosphate <=> alpha-D-Glucose 6-phosphate. alpha-D-Glucose 6-phosphate <=> D-Fructose 6-phosphate (R13199, EC 5.3.1.9). Catalysed by glucose-6-phosphate isomerase: pgi (BN194_12580).
10) alpha-D-Glucose 6-phosphate <=> beta-D-Glucose 6-phosphate (R02739, EC 5.3.1.9). Catalysed by glucose-6-phosphate isomerase: pgi.

[Reductive pentose phosphate cycle (Calvin cycle) (module M00165, partly present)]
1) CO2 + D-Ribulose 1,5-bisphosphate <=> 3-Phospho-D-glycerate. Reaction R00024. No gene is listed for this step.
2) 3-Phospho-D-glycerate <=> 3-Phospho-D-glyceroyl phosphate. ATP + 3-Phospho-D-glycerate <=> ADP + 3-Phospho-D-glyceroyl phosphate (R01512, EC 2.7.2.3). Catalysed by phosphoglycerate kinase: pgk (BN194_11020).
3) 3-Phospho-D-glyceroyl phosphate <=> D-Glyceraldehyde 3-phosphate. D-Glyceraldehyde 3-phosphate + Orthophosphate + NAD+ <=> 3-Phospho-D-glyceroyl phosphate + NADH + H+ (R01061, EC 1.2.1.12). Catalysed by glyceraldehyde 3-phosphate dehydrogenase (phosphorylating): gap (BN194_11010), gap_2 (BN194_15910).
4) D-Glyceraldehyde 3-phosphate <=> Glycerone phosphate (R01015, EC 5.3.1.1). Catalysed by triosephosphate isomerase (TIM): tpiA (BN194_11030).
5) D-Glyceraldehyde 3-phosphate + Glycerone phosphate <=> D-Fructose 1,6-bisphosphate. Reaction R01068 (gatY, fba, fbaA, fbaA_2, fba_2, fba_3, fbaA_3), as in step 4 of module M00345.
6) D-Fructose 1,6-bisphosphate <=> D-Fructose 6-phosphate. D-Fructose 1,6-bisphosphate + H2O <=> D-Fructose 6-phosphate + Orthophosphate (R00762, EC 3.1.3.11). Catalysed by fructose-1,6-bisphosphatase III: fbp (BN194_21660).
7) D-Fructose 6-phosphate + D-Glyceraldehyde 3-phosphate <=> D-Erythrose 4-phosphate + D-Xylulose 5-phosphate. Reaction R01067. No gene is listed for this step.
8) D-Erythrose 4-phosphate + Glycerone phosphate <=> Sedoheptulose 1,7-bisphosphate. Sedoheptulose 1,7-bisphosphate <=> Glycerone phosphate + D-Erythrose 4-phosphate (R01829, EC 4.1.2.13). Catalysed by fructose-bisphosphate aldolase, class II: gatY, fba, fbaA, fbaA_2, fba_2, fba_3, fbaA_3.
9) From the product of step 7: D-Erythrose 4-phosphate + D-Fructose 6-phosphate <=> Sedoheptulose 7-phosphate + D-Glyceraldehyde 3-phosphate. Reaction R08575. No gene is listed for this step.
10) From the product of step 8: Sedoheptulose 1,7-bisphosphate <=> Sedoheptulose 7-phosphate. Reaction R01845. No gene is listed for this step.
11) Sedoheptulose 7-phosphate + D-Glyceraldehyde 3-phosphate <=> D-Ribose 5-phosphate + D-Xylulose 5-phosphate. Reaction R01641. No gene is listed for this step.
12) D-Ribose 5-phosphate <=> D-Ribulose 5-phosphate. Reaction R01056 (rpiA, rpiA_2), as in step 5 of module M00004.
13) From the product of step 11: D-Xylulose 5-phosphate <=> D-Ribulose 5-phosphate. Reaction R01529 (rpe, rpe_2), as in step 4 of module M00004.
14) D-Ribulose 5-phosphate <=> D-Ribulose 1,5-bisphosphate. Reaction R01523. No gene is listed for this step.

[Semi-phosphorylative Entner-Doudoroff pathway, gluconate => glycerate-3P (module M00308, partly present)]
1) D-Gluconic acid <=> 2-Dehydro-3-deoxy-D-gluconate. Reaction R01538. No gene is listed for this step.
2) 2-Dehydro-3-deoxy-D-gluconate <=> 2-Dehydro-3-deoxy-6-phospho-D-gluconate. ATP + 2-Dehydro-3-deoxy-D-gluconate <=> ADP + 2-Dehydro-3-deoxy-6-phospho-D-gluconate (R01541, EC 2.7.1.45). Catalysed by 2-dehydro-3-deoxygluconokinase: BN194_28110.
3) 2-Dehydro-3-deoxy-6-phospho-D-gluconate <=> D-Glyceraldehyde 3-phosphate + Pyruvate (R05605, EC 4.1.2.14). Catalysed by 2-dehydro-3-deoxyphosphogluconate aldolase / (4S)-4-hydroxy-2-oxoglutarate aldolase: kdgA (BN194_00540), kdgA_2 (BN194_28100).
4) D-Glyceraldehyde 3-phosphate <=> 3-Phospho-D-glyceroyl phosphate. Reaction R01061 (gap, gap_2), as in step 3 of module M00165.
5) 3-Phospho-D-glyceroyl phosphate <=> 3-Phospho-D-glycerate. Reaction R01512 (pgk), as in step 2 of module M00165.

[Further reactions]
  Acetyl-CoA <=> Malonyl-CoA. ATP + Acetyl-CoA + HCO3- <=> ADP + Orthophosphate + Malonyl-CoA (R00742, EC 6.4.1.2). Catalysed by acetyl-CoA carboxylase, biotin carboxylase subunit: accC (BN194_22510); acetyl-CoA carboxylase carboxyl transferase subunit alpha: accA (BN194_22470); acetyl-CoA carboxylase carboxyl transferase subunit beta: accD (BN194_22480); acetyl-CoA carboxylase biotin carboxyl carrier protein: accB (BN194_22530).
  Propenoyl-CoA <=> Propanoyl-CoA. Propanoyl-CoA + NADP+ <=> Propenoyl-CoA + NADPH + H+ (R00919, EC 1.3.1.-). Catalysed by acrylyl-CoA reductase (NADPH): yhfP (BN194_07740).
  Fumarate <=> (S)-Malate. (S)-Malate <=> Fumarate + H2O (R01082, EC 4.2.1.2). Catalysed by fumarate hydratase, class II: fumC (BN194_25340).
  Catechol <=> 2-Hydroxymuconate semialdehyde. Catechol + Oxygen <=> 2-Hydroxymuconate semialdehyde (R00816, EC 1.13.11.2). Catalysed by catechol 2,3-dioxygenase: BN194_13460.
  2-Hydroxymuconate <=> gamma-Oxalocrotonate (R03966, EC 5.3.2.6). Catalysed by 4-oxalocrotonate tautomerase: BN194_16890.
  Acetaldehyde <=> Acetyl-CoA. Acetaldehyde + CoA + NAD+ <=> Acetyl-CoA + NADH + H+ (R00228, EC 1.2.1.10). Catalysed by acetaldehyde dehydrogenase / alcohol dehydrogenase: ADH2 (BN194_08400).
  4-Methylcatechol <=> 2-Hydroxy-5-methyl-cis,cis-muconic semialdehyde. 4-Methylcatechol + Oxygen <=> 2-Hydroxy-5-methyl-cis,cis-muconic semialdehyde (R05295, EC 1.13.11.2). Catalysed by catechol 2,3-dioxygenase: BN194_13460.
  2-Hydroxy-5-methyl-cis,cis-muconate <=> 2-Oxo-5-methyl-cis-muconate (R05389, EC 5.3.2.6). Catalysed by 4-oxalocrotonate tautomerase: BN194_16890.
  Pyruvate <=> Phosphoenolpyruvate. ATP + Pyruvate + Orthophosphate <=> AMP + Phosphoenolpyruvate + Diphosphate (R00206, EC 2.7.9.1). Catalysed by pyruvate, orthophosphate dikinase: ppdK (BN194_24730).
  Pyruvate <=> Oxaloacetate. ATP + Pyruvate + HCO3- <=> ADP + Orthophosphate + Oxaloacetate (R00344, EC 6.4.1.1). Catalysed by pyruvate carboxylase: pyc (BN194_15170).
  2-Oxoglutarate <=> L-Glutamate. L-Glutamate + NADP+ + H2O <=> 2-Oxoglutarate + Ammonia + NADPH + H+ (R00248, EC 1.4.1.13, 1.4.1.4). Catalysed by glutamate dehydrogenase (NADP+): gdh (BN194_06980); glutamate synthase (NADPH) large chain: gltA (BN194_26640); glutamate synthase (NADPH) small chain: gltB (BN194_26630).
  5-Oxopentanoate <=> Glutarate. 5-Oxopentanoate + NAD+ + H2O <=> Glutarate + NADH + H+ (R02401, EC 1.2.1.20). Catalysed by succinate-semialdehyde dehydrogenase / glutarate-semialdehyde dehydrogenase: ssdA (BN194_24140).
  Glycine <=> L-Serine. 5,10-Methylenetetrahydrofolate + Glycine + H2O <=> Tetrahydrofolate + L-Serine (R00945, EC 2.1.2.1). Catalysed by glycine hydroxymethyltransferase: glyA (BN194_13540).
  2-Phospho-D-glycerate <=> Phosphoenolpyruvate. 2-Phospho-D-glycerate <=> Phosphoenolpyruvate + H2O (R00658, EC 4.2.1.11). Catalysed by enolase 1/2/3: eno (BN194_11040).
  Formate + Tetrahydrofolate <=> 10-Formyltetrahydrofolate. Tetrahydrofolate + Formate + ATP <=> ADP + Orthophosphate + 10-Formyltetrahydrofolate (R00943, EC 6.3.4.3). Catalysed by formate--tetrahydrofolate ligase: fhs (BN194_16520).
  10-Formyltetrahydrofolate <=> 5,10-Methenyltetrahydrofolate. 5,10-Methenyltetrahydrofolate + H2O <=> 10-Formyltetrahydrofolate + H+ (R01655, EC 3.5.4.9). Catalysed by methylenetetrahydrofolate dehydrogenase (NADP+) / methenyltetrahydrofolate cyclohydrolase: folD (BN194_18210).
  5,10-Methenyltetrahydrofolate <=> 5,10-Methylenetetrahydrofolate. 5,10-Methylenetetrahydrofolate + NADP+ <=> 5,10-Methenyltetrahydrofolate + NADPH (R01220, EC 1.5.1.5). Catalysed by methylenetetrahydrofolate dehydrogenase (NADP+) / methenyltetrahydrofolate cyclohydrolase: folD.
  L-Aspartate <=> 4-Phospho-L-aspartate. ATP + L-Aspartate <=> ADP + 4-Phospho-L-aspartate (R00480, EC 2.7.2.4). Catalysed by aspartate kinase: yclM (BN194_01040), yclM_2 (BN194_22910).
  4-Phospho-L-aspartate <=> L-Aspartate 4-semialdehyde. L-Aspartate 4-semialdehyde + Orthophosphate + NADP+ <=> 4-Phospho-L-aspartate + NADPH + H+ (R02291, EC 1.2.1.11). Catalysed by aspartate-semialdehyde dehydrogenase: asd (BN194_01060).
  3-Oxopropanoate <=> Acetyl-CoA. 3-Oxopropanoate + CoA + NAD+ <=> Acetyl-CoA + CO2 + NADH + H+ (R00705, EC 1.2.1.18, 1.2.1.27). Catalysed by malonate-semialdehyde dehydrogenase (acetylating) / methylmalonate-semialdehyde dehydrogenase: iolA (BN194_02230).
  3-Oxopropanoate <=> Acetyl-CoA. 3-Oxopropanoate + CoA + NADP+ <=> Acetyl-CoA + CO2 + NADPH + H+ (R00706, EC 1.2.1.18). Catalysed by malonate-semialdehyde dehydrogenase (acetylating) / methylmalonate-semialdehyde dehydrogenase: iolA.
  Oxaloacetate <=> Phosphoenolpyruvate. ATP + Oxaloacetate <=> ADP + Phosphoenolpyruvate + CO2 (R00341, EC 4.1.1.49). Catalysed by phosphoenolpyruvate carboxykinase (ATP): BN194_20000.
  2-Oxo-2,3-dihydrofuran-5-acetate <=> 3-Oxoadipate. 2-Oxo-2,3-dihydrofuran-5-acetate + H2O <=> 3-Oxoadipate (R02991, EC 3.1.1.24). Catalysed by 3-oxoadipate enol-lactonase: BN194_03600.
  Glycolaldehyde <=> Glycolate. Glycolaldehyde + NAD+ + H2O <=> Glycolate + NADH + H+ (R01333, EC 1.2.1.21). Catalysed by lactaldehyde dehydrogenase / glycolaldehyde dehydrogenase: aldA (BN194_25470).
  Glycolate <=> Glyoxylate. Glycolate + Oxygen <=> Glyoxylate + Hydrogen peroxide (R00475, EC 1.1.3.15). Catalysed by glycolate dehydrogenase FAD-linked subunit: glcD (BN194_24440).
  Glycolate <=> Glyoxylate. Glycolate + Acceptor <=> Glyoxylate + Reduced acceptor (R00476, EC 1.1.99.14). Catalysed by glycolate dehydrogenase FAD-linked subunit: glcD.
  Pyruvate <=> Phosphoenolpyruvate. ATP + Pyruvate <=> ADP + Phosphoenolpyruvate (R00200, EC 2.7.1.40). Catalysed by pyruvate kinase: pyk (BN194_15580).
  Pyruvate <=> Acetyl-CoA. Pyruvate + CoA + NAD+ <=> Acetyl-CoA + CO2 + NADH + H+ (R00209, EC 1.2.1.104). Catalysed by pyruvate dehydrogenase E1 component subunit alpha: pdhA (BN194_15080); pyruvate dehydrogenase E1 component subunit beta: pdhB (BN194_15090); dihydrolipoyl dehydrogenase: pdhD (BN194_15110), bfmBC (BN194_16400); pyruvate dehydrogenase E2 component (dihydrolipoyllysine-residue acetyltransferase): pdhC (BN194_15100).
  Pyruvate <=> Acetyl-CoA. Acetyl-CoA + Formate <=> CoA + Pyruvate (R00212, EC 2.3.1.54). Catalysed by formate C-acetyltransferase: pflB (BN194_16080).
  Succinate semialdehyde <=> Succinate. Succinate semialdehyde + NAD+ + H2O <=> Succinate + NADH + H+ (R00713, EC 1.2.1.16). Catalysed by succinate-semialdehyde dehydrogenase / glutarate-semialdehyde dehydrogenase: ssdA.
  Succinate semialdehyde <=> Succinate. Succinate semialdehyde + NADP+ + H2O <=> Succinate + NADPH + H+ (R00714, EC 1.2.1.16, 1.2.1.79). Catalysed by succinate-semialdehyde dehydrogenase / glutarate-semialdehyde dehydrogenase: ssdA.
  L-Glutamate <=> L-Glutamine. 2 L-Glutamate + NADP+ <=> L-Glutamine + 2-Oxoglutarate + NADPH + H+ (R00114, EC 1.4.1.13). Catalysed by glutamate synthase (NADPH) large chain: gltA; glutamate synthase (NADPH) small chain: gltB.
  2-Oxoglutarate <=> Succinyl-CoA. 2-Oxoglutarate + CoA + NAD+ <=> Succinyl-CoA + CO2 + NADH + H+ (R08549, EC 1.2.1.105). Catalysed by dihydrolipoyl dehydrogenase: pdhD, bfmBC.
  D-Fructose 6-phosphate <=> D-Erythrose 4-phosphate. D-Fructose 6-phosphate + Orthophosphate <=> Acetyl phosphate + D-Erythrose 4-phosphate + H2O (R00761, EC 4.1.2.22). Catalysed by xylulose-5-phosphate/fructose-6-phosphate phosphoketolase: xpkA (BN194_01710), BN194_28700.
  D-Ribose 5-phosphate <=> 5-Phospho-alpha-D-ribose 1-diphosphate. ATP + D-Ribose 5-phosphate <=> AMP + 5-Phospho-alpha-D-ribose 1-diphosphate (R01049, EC 2.7.6.1). Catalysed by ribose-phosphate pyrophosphokinase: prs1 (BN194_26930), prs1_2 (BN194_30370).
  Glutaconyl-1-CoA <=> Crotonoyl-CoA. Glutaconyl-1-CoA <=> Crotonoyl-CoA + CO2 (R03028, EC 1.3.8.6, 7.2.4.5). Catalysed by carboxybiotin decarboxylase: gcdB (BN194_20360); glutaconyl-CoA/methylmalonyl-CoA decarboxylase subunit gamma: bcc (BN194_20370).
  L-Serine <=> O-Acetyl-L-serine. L-Serine + Acetyl-CoA <=> O-Acetyl-L-serine + CoA (R00586, EC 2.3.1.30). Catalysed by serine O-acetyltransferase: cysE (BN194_P0380); serine O-acetyltransferase: metA (BN194_05510).
  Hydrogen sulfide + O-Acetyl-L-serine <=> Acetate + L-Cysteine. O-Acetyl-L-serine + Hydrogen sulfide <=> L-Cysteine + Acetate (R00897, EC 2.5.1.47). Catalysed by cysteine synthase: cysK (BN194_05520), cysM (BN194_P0360).
  L-Serine <=> 5,10-Methylenetetrahydromethanopterin. L-Serine + 5,6,7,8-Tetrahydromethanopterin <=> 5,10-Methylenetetrahydromethanopterin + Glycine + H2O (R09099, EC 2.1.2.1). Catalysed by glycine hydroxymethyltransferase: glyA.
  2-Phospho-D-glycerate <=> 3-Phospho-D-glycerate (R01518, EC 5.4.2.11). Catalysed by 2,3-bisphosphoglycerate-dependent phosphoglycerate mutase: BN194_18850, gpmA2 (BN194_22740), gpmA1 (BN194_24750).
  alpha-D-Glucose 6-phosphate <=> beta-D-Fructose 6-phosphate (R02740, EC 5.3.1.9). Catalysed by glucose-6-phosphate isomerase: pgi.
  2,3-Dihydroxytoluene <=> 2-Hydroxy-6-keto-2,4-heptadienoate. 2,3-Dihydroxytoluene + Oxygen <=> 2-Hydroxy-6-keto-2,4-heptadienoate (R04089, EC 1.13.11.2). Catalysed by catechol 2,3-dioxygenase: BN194_13460.
  D-Gluconic acid <=> 6-Phospho-D-gluconate. ATP + D-Gluconic acid <=> ADP + 6-Phospho-D-gluconate (R01737, EC 2.7.1.12). Catalysed by gluconokinase: gntK (BN194_02340).
  2-Dehydro-3-deoxy-D-gluconate <=> (4S)-4,6-Dihydroxy-2,5-dioxohexanoate. 2-Dehydro-3-deoxy-D-gluconate + NAD+ <=> (4S)-4,6-Dihydroxy-2,5-dioxohexanoate + NADH + H+ (R01542, EC 1.1.1.127). Catalysed by 2-dehydro-3-deoxy-D-gluconate 5-dehydrogenase: ygcW (BN194_28090).
  L-Aspartate 4-semialdehyde <=> (2S,4S)-4-Hydroxy-2,3,4,5-tetrahydrodipicolinate. L-Aspartate 4-semialdehyde + Pyruvate <=> (2S,4S)-4-Hydroxy-2,3,4,5-tetrahydrodipicolinate + H2O (R10147, EC 4.3.3.7). Catalysed by 4-hydroxy-tetrahydrodipicolinate synthase: dapA (BN194_01010).
  Ammonia <=> L-Glutamine. ATP + L-Glutamate + Ammonia <=> ADP + Orthophosphate + L-Glutamine (R00253, EC 6.3.1.2). Catalysed by glutamine synthetase: glnA (BN194_05120), glnA_2 (BN194_18340).
  Acrylic acid <=> Acrylamide. Acrylic acid + Ammonia <=> Acrylamide + H2O (R05551, EC 3.5.1.4). Catalysed by amidase: BN194_24180.
  3'-Phosphoadenylyl sulfate <=> Adenylyl sulfate. 3'-Phosphoadenylyl sulfate + H2O <=> Adenylyl sulfate + Orthophosphate (R00508, EC 3.1.3.7). Catalysed by bifunctional oligoribonuclease and PAP phosphatase NrnA: nrnA (BN194_08450), nrnA_2 (BN194_29210).
  D-Glucose 1-phosphate <=> UDP-glucose. UTP + D-Glucose 1-phosphate <=> Diphosphate + UDP-glucose (R00289, EC 2.7.7.9). Catalysed by UTP--glucose-1-phosphate uridylyltransferase: cap4C (BN194_12280).
  (R)-Lactate <=> Pyruvate. (R)-Lactate + NAD+ <=> Pyruvate + NADH + H+ (R00704, EC 1.1.1.28). Catalysed by D-lactate dehydrogenase (quinone): dld (BN194_06590); D-lactate dehydrogenase: BN194_01410.
  Ethanol <=> Acetaldehyde. Ethanol + NAD+ <=> Acetaldehyde + NADH + H+ (R00754, EC 1.1.1.1). Catalysed by acetaldehyde dehydrogenase / alcohol dehydrogenase: ADH2.
  D-Fructose 1-phosphate <=> Glycerone phosphate. D-Fructose 1-phosphate <=> Glycerone phosphate + D-Glyceraldehyde (R02568, EC 4.1.2.13). Catalysed by fructose-bisphosphate aldolase, class II: gatY, fba, fbaA, fbaA_2, fba_2, fba_3, fbaA_3.
  alpha-D-Glucose <=> beta-D-Glucose (R01602, EC 5.1.3.3). Catalysed by aldose 1-epimerase: BN194_07390.
  beta-D-Glucose <=> D-Glucono-1,5-lactone. beta-D-Glucose + NAD+ <=> D-Glucono-1,5-lactone + NADH + H+ (R01520, EC 1.1.1.47). Catalysed by glucose 1-dehydrogenase: gdhII (BN194_23130).
  beta-D-Glucose <=> D-Glucono-1,5-lactone. beta-D-Glucose + NADP+ <=> D-Glucono-1,5-lactone + NADPH + H+ (R01521, EC 1.1.1.47). Catalysed by glucose 1-dehydrogenase: gdhII.
  beta-D-Glucose <=> beta-D-Glucose 6-phosphate. ATP + beta-D-Glucose <=> ADP + beta-D-Glucose 6-phosphate (R01600, EC 2.7.1.2). Catalysed by glucokinase: glcK (BN194_18420).
  alpha-D-Glucose <=> alpha-D-Glucose 6-phosphate. ATP + alpha-D-Glucose <=> ADP + alpha-D-Glucose 6-phosphate (R01786, EC 2.7.1.2). Catalysed by glucokinase: glcK.
  D-Glucose 1-phosphate <=> alpha-D-Glucose 6-phosphate (R00959, EC 5.4.2.2). Catalysed by phosphoglucomutase: pgcA (BN194_10370).
  Butanal <=> Butanoyl-CoA. Butanal + CoA + NAD+ <=> Butanoyl-CoA + NADH + H+ (R01172, EC 1.2.1.10). Catalysed by acetaldehyde dehydrogenase / alcohol dehydrogenase: ADH2.
  myo-Inositol <=> 2,4,6/3,5-Pentahydroxycyclohexanone. myo-Inositol + NAD+ <=> 2,4,6/3,5-Pentahydroxycyclohexanone + NADH + H+ (R01183, EC 1.1.1.18). Catalysed by myo-inositol 2-dehydrogenase / D-chiro-inositol 1-dehydrogenase: iolG (BN194_02270), yrbE (BN194_02280).
  2,4,6/3,5-Pentahydroxycyclohexanone <=> 3D-3,5/4-Trihydroxycyclohexane-1,2-dione. 2,4,6/3,5-Pentahydroxycyclohexanone <=> 3D-3,5/4-Trihydroxycyclohexane-1,2-dione + H2O (R02782, EC 4.2.1.44). Catalysed by inosose dehydratase: iolE (BN194_02290).
  3D-3,5/4-Trihydroxycyclohexane-1,2-dione <=> 5-Deoxy-D-glucuronate. 3D-3,5/4-Trihydroxycyclohexane-1,2-dione + H2O <=> 5-Deoxy-D-glucuronate (R08603, EC 3.7.1.22). Catalysed by 3D-(3,5/4)-trihydroxycyclohexane-1,2-dione acylhydrolase (decyclizing): iolD (BN194_02260).
  5-Deoxy-D-glucuronate <=> 2-Deoxy-5-keto-D-gluconic acid (R08503, EC 5.3.1.30). Catalysed by 5-deoxy-glucuronate isomerase: iolB (BN194_02240).
  2-Deoxy-5-keto-D-gluconic acid <=> 2-Deoxy-5-keto-D-gluconic acid 6-phosphate. 2-Deoxy-5-keto-D-gluconic acid + ATP <=> 2-Deoxy-5-keto-D-gluconic acid 6-phosphate + ADP (R05661, EC 2.7.1.92). Catalysed by 5-dehydro-2-deoxygluconokinase: iolC (BN194_02250).
  2-Deoxy-5-keto-D-gluconic acid 6-phosphate <=> Glycerone phosphate. 2-Deoxy-5-keto-D-gluconic acid 6-phosphate <=> 3-Oxopropanoate + Glycerone phosphate (R05378, EC 4.1.2.29). Catalysed by 6-phospho-5-dehydro-2-deoxy-D-gluconate aldolase: iolJ (BN194_02300).
  Benzoyl phosphate <=> Benzoate. Benzoyl phosphate + H2O <=> Benzoate + Orthophosphate (R01421, EC 3.6.1.7). Catalysed by acylphosphatase: acyP (BN194_18620).
  O-Phospho-L-homoserine <=> L-Threonine. O-Phospho-L-homoserine + H2O <=> L-Threonine + Orthophosphate (R01466, EC 4.2.3.1). Catalysed by threonine synthase: THNSL1 (BN194_22890).
  L-Homoserine <=> L-Aspartate 4-semialdehyde. L-Homoserine + NAD+ <=> L-Aspartate 4-semialdehyde + NADH + H+ (R01773, EC 1.1.1.3). Catalysed by homoserine dehydrogenase: hom (BN194_22900).
  L-Homoserine <=> L-Aspartate 4-semialdehyde. L-Homoserine + NADP+ <=> L-Aspartate 4-semialdehyde + NADPH + H+ (R01775, EC 1.1.1.3). Catalysed by homoserine dehydrogenase: hom.
  (S)-Lactaldehyde <=> (S)-Lactate. (S)-Lactaldehyde + NAD+ + H2O <=> (S)-Lactate + NADH + H+ (R01446, EC 1.2.1.22). Catalysed by lactaldehyde dehydrogenase / glycolaldehyde dehydrogenase: aldA.
  (S)-Lactate <=> Pyruvate. (S)-Lactate + NAD+ <=> Pyruvate + NADH + H+ (R00703, EC 1.1.1.27). Catalysed by L-lactate dehydrogenase: ldh1 (BN194_06970), ldh (BN194_26560), BN194_27170.
  (S)-Lactate <=> (S)-Malate. (S)-Malate <=> (S)-Lactate + CO2 (R11074, EC 4.1.1.101). Catalysed by malolactic enzyme: mleA (BN194_08070).
  N-Succinyl-LL-2,6-diaminoheptanedioate <=> LL-2,6-Diaminoheptanedioate. N-Succinyl-LL-2,6-diaminoheptanedioate + H2O <=> Succinate + LL-2,6-Diaminoheptanedioate (R02734, EC 3.5.1.18). Catalysed by succinyl-diaminopimelate desuccinylase: dapE (BN194_13710), dapE_2 (BN194_19740).
  LL-2,6-Diaminoheptanedioate <=> meso-2,6-Diaminoheptanedioate (R02735, EC 5.1.1.7). Catalysed by diaminopimelate epimerase: dapF (BN194_01050).
  meso-2,6-Diaminoheptanedioate <=> L-Lysine. meso-2,6-Diaminoheptanedioate <=> L-Lysine + CO2 (R00451, EC 4.1.1.20). Catalysed by diaminopimelate decarboxylase: lysA (BN194_01030).
  L-Fuculose 1-phosphate <=> (S)-Lactaldehyde + Glycerone phosphate. L-Fuculose 1-phosphate <=> Glycerone phosphate + (S)-Lactaldehyde (R02262, EC 4.1.2.17). Catalysed by L-fuculose-phosphate aldolase: BN194_27880.
  D-Fructose <=> D-Fructose 1-phosphate. Protein N(pi)-phospho-L-histidine + D-Fructose <=> Protein histidine + D-Fructose 1-phosphate (R03232, EC 2.7.1.202). Catalysed by fructose PTS system EIIA component: BN194_04010; fructose PTS system EIIB component: frwB (BN194_04020); fructose PTS system EIIBC or EIIC component: fruA (BN194_04030), fruA_2 (BN194_04140), fruA_3 (BN194_15410).
  2-Carboxy-2,5-dihydro-5-oxofuran-2-acetate <=> 2-Oxo-2,3-dihydrofuran-5-acetate. 2-Carboxy-2,5-dihydro-5-oxofuran-2-acetate <=> 2-Oxo-2,3-dihydrofuran-5-acetate + CO2 (R03470, EC 4.1.1.44). Catalysed by 4-carboxymuconolactone decarboxylase: pcaC (BN194_14090).
  2,3,4,5-Tetrahydrodipicolinate <=> (2S,4S)-4-Hydroxy-2,3,4,5-tetrahydrodipicolinate. 2,3,4,5-Tetrahydrodipicolinate + NAD+ + H2O <=> (2S,4S)-4-Hydroxy-2,3,4,5-tetrahydrodipicolinate + NADH + H+ (R04198, EC 1.17.1.8). Catalysed by 4-hydroxy-tetrahydrodipicolinate reductase: dapB (BN194_01000).
  2,3,4,5-Tetrahydrodipicolinate <=> (2S,4S)-4-Hydroxy-2,3,4,5-tetrahydrodipicolinate. 2,3,4,5-Tetrahydrodipicolinate + NADP+ + H2O <=> (2S,4S)-4-Hydroxy-2,3,4,5-tetrahydrodipicolinate + NADPH + H+ (R04199, EC 1.17.1.8). Catalysed by 4-hydroxy-tetrahydrodipicolinate reductase: dapB.
  3-Sulfocatechol <=> 2-Hydroxymuconate. 3-Sulfocatechol + Oxygen + H2O <=> 2-Hydroxymuconate + Sulfite (R07795, EC 1.13.11.2). Catalysed by catechol 2,3-dioxygenase: BN194_13460.
  Chloroacetic acid <=> Glycolate. Chloroacetic acid + H2O <=> Glycolate + Hydrochloric acid (R05287, EC 3.8.1.2). Catalysed by 2-haloacid dehalogenase: yfnB (BN194_08780).
  trans-3-Chloro-2-propene-1-ol <=> trans-3-Chloroallyl aldehyde. trans-3-Chloro-2-propene-1-ol + NAD+ <=> trans-3-Chloroallyl aldehyde + NADH + H+ (R05233, EC 1.1.1.1). Catalysed by acetaldehyde dehydrogenase / alcohol dehydrogenase: ADH2.
  cis-3-Chloro-2-propene-1-ol <=> cis-3-Chloroallyl aldehyde. cis-3-Chloro-2-propene-1-ol + NAD+ <=> cis-3-Chloroallyl aldehyde + NADH + H+ (R05234, EC 1.1.1.1). Catalysed by acetaldehyde dehydrogenase / alcohol dehydrogenase: ADH2.
  3-Vinylcatechol <=> 2-Hydroxy-6-oxoocta-2,4,7-trienoate. 3-Vinylcatechol + Oxygen <=> 2-Hydroxy-6-oxoocta-2,4,7-trienoate (R05404, EC 1.13.11.2). Catalysed by catechol 2,3-dioxygenase: BN194_13460.
  4-Chlorocatechol <=> 5-Chloro-2-hydroxymuconic semialdehyde. 4-Chlorocatechol + Oxygen <=> 5-Chloro-2-hydroxymuconic semialdehyde (R05406, EC 1.13.11.2). Catalysed by catechol 2,3-dioxygenase: BN194_13460.
  1-Hydroxymethylnaphthalene <=> 1-Naphthaldehyde. 1-Hydroxymethylnaphthalene + NAD+ <=> 1-Naphthaldehyde + NADH + H+ (R06917, EC 1.1.1.1). Catalysed by acetaldehyde dehydrogenase / alcohol dehydrogenase: ADH2.
  (2-Naphthyl)methanol <=> 2-Naphthaldehyde. (2-Naphthyl)methanol + NAD+ <=> 2-Naphthaldehyde + NADH + H+ (R06927, EC 1.1.1.1). Catalysed by acetaldehyde dehydrogenase / alcohol dehydrogenase: ADH2.
  2-Phenylacetamide <=> Phenylacetic acid. 2-Phenylacetamide + H2O <=> Phenylacetic acid + Ammonia (R02540, EC 3.5.1.4). Catalysed by amidase: BN194_24180.
  Benzamide <=> Benzoate. Benzamide + H2O <=> Benzoate + Ammonia (R05590, EC 3.5.1.4). Catalysed by amidase: BN194_24180.
  1D-chiro-Inositol <=> 1-Keto-D-chiro-inositol. 1D-chiro-Inositol + NAD+ <=> 1-Keto-D-chiro-inositol + NADH + H+ (R09951, EC 1.1.1.369). Catalysed by myo-inositol 2-dehydrogenase / D-chiro-inositol 1-dehydrogenase: iolG, yrbE.
  2-Amino-2-deoxy-D-gluconate <=> D-Glucosaminate-6-phosphate. 2-Amino-2-deoxy-D-gluconate + Protein N(pi)-phospho-L-histidine <=> D-Glucosaminate-6-phosphate + Protein histidine (R10407, EC 2.7.1.203). Catalysed by D-glucosaminate PTS system EIIA component: manX (BN194_04200); D-glucosaminate PTS system EIIB component: BN194_03940, manX_2 (BN194_04210), levE_5 (BN194_28660); D-glucosaminate PTS system EIIC component: sorA (BN194_04220); D-glucosaminate PTS system EIID component: manZ_3 (BN194_04230).

[Other genes on the map]
  kduI (BN194_28080): 4-deoxy-L-threo-5-hexosulose-uronate ketol-isomerase [K01815; EC 5.3.1.17]

[Modules complete in this genome]
  Formaldehyde assimilation, ribulose monophosphate pathway (M00345)
  Pentose phosphate pathway, oxidative phase, glucose-6P => ribulose-5P (M00006)
  Ascorbate degradation, ascorbate => D-xylulose-5P (M00550)
  Phosphate acetyltransferase-acetate kinase pathway, acetyl-CoA => acetate (M00579)
  Pentose phosphate pathway, archaea, fructose-6P => ribose-5P (M00580)
